# Sulfur relay system - Chryseobacterium sp. PMSZPI
KEGG pathway chrr04122
Organism: Chryseobacterium sp. PMSZPI (Prokaryotes > Bacteria > Bacteroidota > Chryseobacterium)
The steps and any description are KEGG's general ones. This genome's genes are matched to them by orthology.
Only part of this genome's gene assignments is listed here.
Class: Genetic Information Processing > Folding, sorting and degradation

Ubiquitin and ubiquitin-like proteins (Ubls) are signalling messengers that control many cellular functions, such as cell proliferation, apoptosis, and DNA repair. It is suggested that Ub-protein modification evolved from prokaryotic sulfurtransfer systems. Molybdenum cofactor (Moco) and thiamin are sulfur-containing cofactors whose biosynthesis includes a key sulfur transfer step that uses unique sulfur carrier proteins, MoaD and ThiS. Ubiquitin, MoaD, and ThiS are all structurally related proteins whose C-termini are activated through adenylation by homologous E1-like enzymes. s2T biosynthesis may share similar chemistry with Moco and thiamin synthesis. In Saccharomyces cerevisiae, Urm1 and Uba4 function as part of a ubl protein conjugation system, though they have sequence homology to bacterial sulfur-transfer enzymes and the ability to function in sulfur transfer.

## Genes
* mnmA (ACL0VS_09205): tRNA-uridine 2-sulfurtransferase [K00566; EC 2.8.1.13]
* thiS (ACL0VS_07735): sulfur carrier protein [K03154]
* moaC (ACL0VS_18090): cyclic pyranopterin monophosphate synthase [K03637; EC 4.6.1.17]
* moaA (ACL0VS_18100): GTP 3',8-cyclase [K03639; EC 4.1.99.22]
